# Cardiolipin Biosynthesis CL(8:0/i-14:0/15:0/24:0) (SMP0386445)

Organism: Homo sapiens
Category: Metabolite Pathway / Metabolic

## Description
Cardiolipin (CL) is an important component of the inner mitochondrial membrane where it constitutes about 20% of the total lipid composition. It is essential for the optimal function of numerous enzymes that are involved in mitochondrial energy metabolism (Wikipedia). Cardiolipin biosynthesis occurs mainly in the mitochondria, but there also exists an alternative synthesis route for CDP-diacylglycerol that takes place in the endoplasmic reticulum. This second route may supplement this pathway. All membrane-localized enzymes are coloured dark green in the image. First, dihydroxyacetone phosphate (or glycerone phosphate) from glycolysis is used by the cytosolic enzyme glycerol-3-phosphate dehydrogenase [NAD(+)] to synthesize sn-glycerol 3-phosphate. Second, the mitochondrial outer membrane enzyme glycerol-3-phosphate acyltransferase esterifies an acyl-group to the sn-1 position of sn-glycerol 3-phosphate to form 1-acyl-sn-glycerol 3-phosphate (lysophosphatidic acid or LPA). Third, the enzyme 1-acyl-sn-glycerol-3-phosphate acyltransferase converts LPA into phosphatidic acid (PA or 1,2-diacyl-sn-glycerol 3-phosphate) by esterifying an acyl-group to the sn-2 position of the glycerol backbone. PA is then transferred to the inner mitochondrial membrane to continue cardiolipin synthesis. Fourth, magnesium-dependent phosphatidate cytidylyltransferase catalyzes the conversion of PA into CDP-diacylglycerol. Fifth, CDP-diacylglycerol--glycerol-3-phosphate 3-phosphatidyltransferase synthesizes phosphatidylglycerophosphate (PGP). Sixth, phosphatidylglycerophosphatase and protein-tyrosine phosphatase dephosphorylates PGP to form phosphatidylglycerol (PG). Last, cardiolipin synthase catalyzes the synthesis of cardiolipin by transferring a phosphatidyl group from a second CDP-diacylglycerol to PG. It requires a divalent metal cation cofactor.

## Reactions among these elements
1. Dihydroxyacetone phosphate + NADH => Glycerol 3-phosphate + NAD; catalysed by Glycerol-3-phosphate dehydrogenase [NAD(+)], cytoplasmic (GPD1)
2. Octanoyl-CoA + Glycerol 3-phosphate => Coenzyme A + LysoPA(8:0/0:0); catalysed by Glycerol-3-phosphate acyltransferase (GPAM)
3. LysoPA(8:0/0:0) + Isotetradecanoyl-CoA => Coenzyme A + PA(8:0/i-14:0); catalysed by 1-Acyl-sn-glycerol-3-phosphate acyltransferase epsilon

## Proteins
Glycerol-3-phosphate dehydrogenase [NAD(+)], cytoplasmic (GPD1, P21695); 1-Acyl-sn-glycerol-3-phosphate acyltransferase epsilon (AGPAT5, Q9NUQ2); Phosphatidate cytidylyltransferase 2 (CDS2, O95674); CDP-diacylglycerol--glycerol-3-phosphate 3-phosphatidyltransferase, mitochondrial (PGS1, Q32NB8); Phosphatidylglycerophosphatase and protein-tyrosine phosphatase 1 (PTPMT1, Q8WUK0); Cardiolipin synthase (CRLS1, Q9UJA2); Glycerol-3-phosphate acyltransferase

## Genes in the diagram
GPAM

## Metabolites
CDP-DG(15:0/24:0); Coenzyme A; Cytidine monophosphate; Cytidine triphosphate; Dihydroxyacetone phosphate; Glycerol 3-phosphate; Hydrogen Ion; Isotetradecanoyl-CoA; LysoPA(8:0/0:0); NAD; NADH; Octanoyl-CoA; PA(8:0/i-14:0); PG(16:0/16:0); Phosphate; Pyrophosphate; Water

## References
PMID 16678169, PMID 21173190, PMID 22409430, PMID 18238778, PMID 16460752, PMID 24549054, PMID 7772607, PMID 14702039, PMID 17974005